Phenylalanine, tyrosine and tryptophan biosynthesis in an organism or community that the file does not name
Subsystem of SRR9274673.asm1 (Gibbons-Lab/2021_microbiome_course_data), a genome-scale metabolic model of an organism or community that the file does not name. It holds 3 reactions and 4 genes.
The model file names no subsystems; reactions are grouped by the subsystem or pathway that their identifiers have in BiGG, VMH, KEGG or MetaCyc, so a group may be only a fragment of its pathway.

reaction | equation | compartment | EC | gene rule | PMID
ANS2: Anthranilate synthase 2 | Chorismate + Ammonium => Anthranilate + H2O + H+ + Pyruvate | cytosol | 4.1.3.27 | k141_173_72 or k141_173_73 or (k141_173_72 and k141_173_73) | -
AROH: L-Arogenate hydro-lyase | L-Arogenate => CO2 + H2O + L-Phenylalanine | cytosol | 4.2.1.51, 4.2.1.91 | k141_57_20 | -
QUIDHy: Quinate dehydrogenase  NADP | Nicotinamide adenine dinucleotide phosphate + Quinate <=> 3-Dehydroquinate + H+ + Nicotinamide adenine dinucleotide phosphate - reduced | cytosol | - | k141_313_241 | -